iMM904 (mtefagh/sparseQFCA.jl): Nucleotide Salvage Pathway (part 2 of 3)
Organism: Saccharomyces cerevisiae S288C
66 reactions and 43 genes.
The model file names no subsystems; reactions are grouped by the subsystem or pathway that their identifiers have in BiGG, VMH, KEGG or MetaCyc, so a group may be only a fragment of its pathway.

11. DUTP diphosphatase (DUTPDP), EC 3.6.1.-, 3.6.1.23, 3.6.1.9
   33.5277 3-(4-Hydroxyphenyl)pyruvate [cytosol] + 2032.85 2-Oxoglutarate [mitochondrion] + 16.2489 ATP C10H12N5O13P3 [cytosol] + 4.84198 ATP C10H12N5O13P3 [nucleus] + DUTP C9H11N2O14P3 [cytosol] + 33.5277 L-Glutamate [cytosol] + 58.4604 GTP C10H12N5O14P3 [cytosol] + 319.39 H2O [cytosol] + 1.15907 H2O [extracellular space] + 165607 H+ [extracellular space] + 41179 H+ [mitochondrion] + 8.88178e-14 H+ [vacuole] + 39.3905 Hexadecenoyl-CoA (n-C16:1CoA) [cytosol] + 0.601382 Hexacosanoyl CoA n C260CoA C47H82N7O17P3S [cytosol] + 1.45145 NAD+ [cytosol] + 41179 NADPH [mitochondrion] + 16.2373 Octadecenoyl-CoA (n-C18:1CoA) [cytosol] + 1.20276 Palmitoyl-CoA (n-C16:0CoA) [cytosol] + 2.43123 5-Phospho-alpha-D-ribose 1-diphosphate [cytosol] + 1.80414 Stearoyl-CoA (n-C18:0CoA) [cytosol] + 0.902072 Tetradecanoyl-CoA (n-C14:0CoA) [cytosol] + 41179 Oxidized thioredoxin [mitochondrion] + 15.2109 L-Tryptophan [cytosol] + 4.84198 UMP C9H11N2O9P [nucleus] + 0.0121398 Uracil [cytosol] + 165624 Uridine [extracellular space] + 154.586 UTP C9H11N2O15P3 [cytosol] + 2032.85 L-Valine [mitochondrion] + 43.9968 Xanthine [cytosol] + 3.55271e-14 Xanthosine [extracellular space] + 2.10192 D-Xylose [extracellular space] + 2.90878 Xylitol C5H12O5 [extracellular space] + 14.7975 D-Xylulose [cytosol] + 0.509202 Zymosterol C27H44O [cytosol] + 0.0115907 Zymosterol ester yeast specific C1694H2993O101 [extracellular space] => 2032.85 3-Methyl-2-oxobutanoate [mitochondrion] + 16.2489 ADP C10H12N5O10P2 [cytosol] + 4.84198 ADP C10H12N5O10P2 [nucleus] + 33.5277 2-Oxoglutarate [cytosol] + 60.1382 CoA [cytosol] + DUMP C9H11N2O8P [cytosol] + 58.4604 GDP C10H12N5O11P2 [cytosol] + 2032.85 L-Glutamate [mitochondrion] + 166004 H+ [cytosol] + 0.18436 Hexadecanoate (n-C16:0) [cytosol] + 0.0231813 Hexadecanoate (n-C16:0) [extracellular space] + 6.03779 Hexadecenoate (n-C16:1) [cytosol] + 0.759188 Hexadecenoate (n-C16:1) [extracellular space] + 0.09218 Hexacosanoate n C260 C26H51O2 [cytosol] + 0.0115907 Hexacosanoate n C260 C26H51O2 [extracellular space] + 1.45145 NADH [cytosol] + 41179 NADP+ [mitochondrion] + 0.27654 Octadecanoate (n-C18:0) [cytosol] + 0.034772 Octadecanoate (n-C18:0) [extracellular space] + 2.48886 Octadecenoate (n-C18:1) [cytosol] + 0.312948 Octadecenoate (n-C18:1) [extracellular space] + 309.172 Phosphate [cytosol] + 3.43123 Diphosphate [cytosol] + 41179 Reduced thioredoxin [mitochondrion] + 15.2109 L-Tryptophan [extracellular space] + 0.13827 Tetradecanoate (n-C14:0) [cytosol] + 0.017386 Tetradecanoate (n-C14:0) [extracellular space] + 33.5277 L-Tyrosine [cytosol] + 8.88178e-14 L-Tyrosine [vacuole] + 4.84198 UDP C9H11N2O12P2 [nucleus] + 213.059 UMP C9H11N2O9P [cytosol] + 165565 Uridine [cytosol] + 41.5777 Xanthine [extracellular space] + 2.41909 Xanthosine 5'-phosphate [cytosol] + 3.55271e-14 Xanthosine [cytosol] + 16.2489 D-Xylulose 5-phosphate [cytosol] + 2.10192 D-Xylose [cytosol] + 1.45733 Xylitol C5H12O5 [cytosol] + 0.0115907 Zymosterol C27H44O [extracellular space] + 0.509202 Zymosterol ester yeast specific C1694H2993O101 [cytosol]
   Genes: DUT1 and TRX3 and TRR2 and TAT2 and AAT2 and AVT1 and URA6 and FUR1 and URK1 and FUI1 and YND1 and BAT1 and XPT1 and XKS1 and XYL2 and ARE1 and YEH1 and YEH2 and AUS1

12. 5'-nucleotidase (dUMP) (NTD1), EC 3.1.3.5, 3.1.3.89
   DUMP C9H11N2O8P + H2O => Deoxyuridine + Phosphate  (cytosol)

13. Uridylate kinase (dUMP) (URIDK2r), EC 2.7.4.13, 2.7.4.4, 2.7.4.9
   ATP C10H12N5O13P3 + DUMP C9H11N2O8P <=> ADP C10H12N5O10P2 + DUDP C9H11N2O11P2  (cytosol)
   Genes: URA6

14. Adenosine kinase (ADNK1), EC 2.7.1.20, 2.7.1.74
   1.1185e-17 1 2 Diacylglycerol yeast specific C3540H6644O500 [cytosol] + 11.7232 3-(4-Hydroxyphenyl)pyruvate [cytosol] + 1.13495e-15 3-Methyl-2-oxobutanoate [cytosol] + Adenosine [cytosol] + 1325.63 2-Oxoglutarate [mitochondrion] + 11.8523 ATP C10H12N5O13P3 [cytosol] + 5.31963 ATP C10H12N5O13P3 [nucleus] + 2.237e-17 Decanoyl-CoA (n-C10:0CoA) [cytosol] + 6.71099e-17 Dodecanoyl-CoA (n-C12:0CoA) [cytosol] + 11.7232 L-Glutamate [cytosol] + 3.02608e-14 GTP C10H12N5O14P3 [cytosol] + 2648 H2O [cytosol] + 180.013 H2O [extracellular space] + 4.40228 H+ [mitochondrion] + 43.6304 H+ [vacuole] + 2.43186 Hexadecenoyl-CoA (n-C16:1CoA) [cytosol] + 0.0371277 Hexacosanoyl CoA n C260CoA C47H82N7O17P3S [cytosol] + 0.384705 NAD+ [cytosol] + 2.63111e-17 NADPH [cytosol] + 4.40228 NADPH [mitochondrion] + 1.00665e-16 Octadecynoyl CoA n C182CoA C39H62N7O17P3S [cytosol] + 1.00245 Octadecenoyl-CoA (n-C18:1CoA) [cytosol] + 0.0742554 Palmitoyl-CoA (n-C16:0CoA) [cytosol] + 179.779 5-Phospho-alpha-D-ribose 1-diphosphate [cytosol] + 0.111383 Stearoyl-CoA (n-C18:0CoA) [cytosol] + 0.0556915 Tetradecanoyl-CoA (n-C14:0CoA) [cytosol] + 1.64044e-14 L-Threonine [cytosol] + 4.40228 Oxidized thioredoxin [mitochondrion] + 9.99088 L-Tryptophan [cytosol] + 31.9072 L-Tyrosine [cytosol] + 5.31963 UMP C9H11N2O9P [nucleus] + 4.49367e-18 Uracil [cytosol] + 13.1055 Uridine [extracellular space] + 70.1811 UTP C9H11N2O15P3 [cytosol] + 1325.63 L-Valine [mitochondrion] + 232.59 Xanthine [cytosol] + 1.50255e-18 Xanthosine [extracellular space] + 1 D-Xylose [extracellular space] + 18.6903 Xylitol C5H12O5 [extracellular space] + 0.656585 D-Xylulose [cytosol] + 25.0393 Zymosterol ester yeast specific C1694H2993O101 [cytosol] + 1.80013 Zymosterol ester yeast specific C1694H2993O101 [extracellular space] => 1.64044e-14 2-Oxobutanoate [cytosol] + 1325.63 3-Methyl-2-oxobutanoate [mitochondrion] + 11.8523 ADP C10H12N5O10P2 [cytosol] + 5.31963 ADP C10H12N5O10P2 [nucleus] + 11.7232 2-Oxoglutarate [cytosol] + AMP C10H12N5O7P [cytosol] + 3.71277 CoA [cytosol] + 3.02608e-14 GDP C10H12N5O11P2 [cytosol] + 1325.63 L-Glutamate [mitochondrion] + 2706.98 H+ [cytosol] + 176.899 H+ [extracellular space] + 50.1528 Hexadecanoate (n-C16:0) [cytosol] + 3.60027 Hexadecanoate (n-C16:0) [extracellular space] + 1642.5 Hexadecenoate (n-C16:1) [cytosol] + 117.909 Hexadecenoate (n-C16:1) [extracellular space] + 25.0764 Hexacosanoate n C260 C26H51O2 [cytosol] + 1.80013 Hexacosanoate n C260 C26H51O2 [extracellular space] + 0.384705 NADH [cytosol] + 2.63111e-17 NADP+ [cytosol] + 4.40228 NADP+ [mitochondrion] + 1.64044e-14 Ammonium [cytosol] + 75.2292 Octadecanoate (n-C18:0) [cytosol] + 5.4004 Octadecanoate (n-C18:0) [extracellular space] + 677.063 Octadecenoate (n-C18:1) [cytosol] + 48.6036 Octadecenoate (n-C18:1) [extracellular space] + 140.362 Phosphate [cytosol] + 179.779 Diphosphate [cytosol] + 4.40228 Reduced thioredoxin [mitochondrion] + 1.1185e-17 Triglyceride yeast specific C5160H9566O600 [cytosol] + 9.99088 L-Tryptophan [extracellular space] + 37.6146 Tetradecanoate (n-C14:0) [cytosol] + 2.7002 Tetradecanoate (n-C14:0) [extracellular space] + 43.6304 L-Tyrosine [vacuole] + 5.31963 UDP C9H11N2O12P2 [nucleus] + 79.9921 UMP C9H11N2O9P [cytosol] + 3.2945 Uridine [cytosol] + 1.13495e-15 L-Valine [cytosol] + 52.8106 Xanthine [extracellular space] + 179.779 Xanthosine 5'-phosphate [cytosol] + 1.50255e-18 Xanthosine [cytosol] + 1.04129 D-Xylulose 5-phosphate [cytosol] + 1 D-Xylose [cytosol] + 18.3056 Xylitol C5H12O5 [cytosol] + 25.0393 Zymosterol C27H44O [cytosol] + 1.80013 Zymosterol C27H44O [extracellular space]
   Genes: ADO1 and SRY1 and TRX3 and TRR2 and DGA1 and TAT2 and AAT2 and AVT1 and URA6 and FUR1 and URK1 and URK1 and FUI1 and YND1 and BAT2 and BAT1 and XPT1 and XKS1 and GRE3 and XYL2 and ARE1 and YEH1 and YEH2 and AUS1

15. Cytidine kinase (GTP) (CYTDK2), EC 2.7.1.213, 2.7.1.48
   1.27569e-17 1 2 Diacylglycerol yeast specific C3540H6644O500 [cytosol] + 27.1827 3-(4-Hydroxyphenyl)pyruvate [cytosol] + 1504.16 2-Oxoglutarate [mitochondrion] + 37.6412 ATP C10H12N5O13P3 [cytosol] + 4.09575 ATP C10H12N5O13P3 [nucleus] + Cytidine [cytosol] + 2.55137e-17 Decanoyl-CoA (n-C10:0CoA) [cytosol] + 7.65412e-17 Dodecanoyl-CoA (n-C12:0CoA) [cytosol] + 27.1827 L-Glutamate [cytosol] + 1 GTP C10H12N5O14P3 [cytosol] + 166.881 H2O [cytosol] + 31.5944 H2O [extracellular space] + 4.81606 H+ [mitochondrion] + 17.6081 H+ [vacuole] + 2302.39 Hexadecenoyl-CoA (n-C16:1CoA) [cytosol] + 35.151 Hexacosanoyl CoA n C260CoA C47H82N7O17P3S [cytosol] + 0.961762 NAD+ [cytosol] + 2.9298e-16 NADPH [cytosol] + 4.81606 NADPH [mitochondrion] + 1.14812e-16 Octadecynoyl CoA n C182CoA C39H62N7O17P3S [cytosol] + 949.076 Octadecenoyl-CoA (n-C18:1CoA) [cytosol] + 70.3019 Palmitoyl-CoA (n-C16:0CoA) [cytosol] + 0.163195 5-Phospho-alpha-D-ribose 1-diphosphate [cytosol] + 105.453 Stearoyl-CoA (n-C18:0CoA) [cytosol] + 52.7264 Tetradecanoyl-CoA (n-C14:0CoA) [cytosol] + 3.1327e-15 L-Threonine [cytosol] + 4.81606 Oxidized thioredoxin [mitochondrion] + 30.6522 L-Tryptophan [cytosol] + 4.09575 UMP C9H11N2O9P [nucleus] + 0.163195 Uracil [cytosol] + 9.48193 Uridine [cytosol] + 22.7218 Uridine [extracellular space] + 83.4405 UTP C9H11N2O15P3 [cytosol] + 1504.16 L-Valine [mitochondrion] + 2510.17 Xanthine [cytosol] + 3.91316e-18 Xanthosine [extracellular space] + 1.54865e-14 D-Xylose [extracellular space] + 0.485868 Xylitol C5H12O5 [cytosol] + 0.475893 Xylitol C5H12O5 [extracellular space] + 4.47569 D-Xylulose [cytosol] + 35.151 Zymosterol C27H44O [cytosol] + 0.315944 Zymosterol ester yeast specific C1694H2993O101 [extracellular space] => 3.1327e-15 2-Oxobutanoate [cytosol] + 1504.16 3-Methyl-2-oxobutanoate [mitochondrion] + 37.6412 ADP C10H12N5O10P2 [cytosol] + 4.09575 ADP C10H12N5O10P2 [nucleus] + 27.1827 2-Oxoglutarate [cytosol] + CMP C9H12N3O8P [cytosol] + 3515.1 CoA [cytosol] + 1 GDP C10H12N5O11P2 [cytosol] + 1504.16 L-Glutamate [mitochondrion] + 216.162 H+ [cytosol] + 39.5248 H+ [extracellular space] + 1.87583e-14 Hexadecanoate (n-C16:0) [cytosol] + 0.631888 Hexadecanoate (n-C16:0) [extracellular space] + 6.14335e-13 Hexadecenoate (n-C16:1) [cytosol] + 20.6943 Hexadecenoate (n-C16:1) [extracellular space] + 9.37916e-15 Hexacosanoate n C260 C26H51O2 [cytosol] + 0.315944 Hexacosanoate n C260 C26H51O2 [extracellular space] + 0.961762 NADH [cytosol] + 2.9298e-16 NADP+ [cytosol] + 4.81606 NADP+ [mitochondrion] + 3.1327e-15 Ammonium [cytosol] + 2.81375e-14 Octadecanoate (n-C18:0) [cytosol] + 0.947831 Octadecanoate (n-C18:0) [extracellular space] + 2.53237e-13 Octadecenoate (n-C18:1) [cytosol] + 8.53048 Octadecenoate (n-C18:1) [extracellular space] + 166.881 Phosphate [cytosol] + 0.163195 Diphosphate [cytosol] + 4.81606 Reduced thioredoxin [mitochondrion] + 1.27569e-17 Triglyceride yeast specific C5160H9566O600 [cytosol] + 30.6522 L-Tryptophan [extracellular space] + 1.40687e-14 Tetradecanoate (n-C14:0) [cytosol] + 0.473916 Tetradecanoate (n-C14:0) [extracellular space] + 9.57457 L-Tyrosine [cytosol] + 17.6081 L-Tyrosine [vacuole] + 4.09575 UDP C9H11N2O12P2 [nucleus] + 115.807 UMP C9H11N2O9P [cytosol] + 2510.17 Xanthine [extracellular space] + 1.81899e-12 Xanthosine 5'-phosphate [cytosol] + 3.91316e-18 Xanthosine [cytosol] + 5.43745 D-Xylulose 5-phosphate [cytosol] + 1.51935e-14 D-Xylose [cytosol] + 0.315944 Zymosterol C27H44O [extracellular space] + 35.151 Zymosterol ester yeast specific C1694H2993O101 [cytosol]
   Genes: URK1 and SRY1 and TRX3 and TRR2 and DGA1 and TAT2 and AAT2 and AVT1 and URA6 and FUR1 and URK1 and URK1 and FUI1 and YND1 and BAT1 and XPT1 and XKS1 and GRE3 and XYL2 and ARE1 and YEH1 and YEH2 and AUS1

16. CMP nucleosidase (CMPN), EC 3.2.2.10
   4.90454e-17 1 2 Diacylglycerol yeast specific C3540H6644O500 [cytosol] + 23.0559 3-(4-Hydroxyphenyl)pyruvate [cytosol] + 5.54117e-16 3-Methyl-2-oxobutanoate [cytosol] + 1796.36 2-Oxoglutarate [mitochondrion] + 92.8734 ATP C10H12N5O13P3 [cytosol] + 0.672376 ATP C10H12N5O13P3 [nucleus] + CMP C9H12N3O8P [cytosol] + 9.80907e-17 Decanoyl-CoA (n-C10:0CoA) [cytosol] + 2.94272e-16 Dodecanoyl-CoA (n-C12:0CoA) [cytosol] + 23.0559 L-Glutamate [cytosol] + 1.62168e-14 GTP C10H12N5O14P3 [cytosol] + 55.596 H2O [cytosol] + 40.4487 H2O [extracellular space] + 0.509406 H+ [mitochondrion] + 0.60836 H+ [vacuole] + 10.378 Hexadecenoyl-CoA (n-C16:1CoA) [cytosol] + 0.158443 Hexacosanoyl CoA n C260CoA C47H82N7O17P3S [cytosol] + 0.961762 NAD+ [cytosol] + 2.17346e-16 NADPH [cytosol] + 0.509406 NADPH [mitochondrion] + 4.41408e-16 Octadecynoyl CoA n C182CoA C39H62N7O17P3S [cytosol] + 4.27797 Octadecenoyl-CoA (n-C18:1CoA) [cytosol] + 0.316887 Palmitoyl-CoA (n-C16:0CoA) [cytosol] + 357.139 5-Phospho-alpha-D-ribose 1-diphosphate [cytosol] + 0.47533 Stearoyl-CoA (n-C18:0CoA) [cytosol] + 0.237665 Tetradecanoyl-CoA (n-C14:0CoA) [cytosol] + 1.43345e-16 L-Threonine [cytosol] + 0.509406 Oxidized thioredoxin [mitochondrion] + 7.66305 L-Tryptophan [cytosol] + 0.672376 UMP C9H11N2O9P [nucleus] + 38.9845 Uridine [cytosol] + 7.10543e-15 Uridine [extracellular space] + 26.798 UTP C9H11N2O15P3 [cytosol] + 1796.36 L-Valine [mitochondrion] + 366.266 Xanthine [cytosol] + 3.20264e-18 Xanthosine [extracellular space] + 1.77636e-15 D-Xylose [extracellular space] + 6.81799 Xylitol C5H12O5 [extracellular space] + 52.9271 D-Xylulose [cytosol] + 0.158443 Zymosterol C27H44O [cytosol] + 0.404487 Zymosterol ester yeast specific C1694H2993O101 [extracellular space] => 1.43345e-16 2-Oxobutanoate [cytosol] + 1796.36 3-Methyl-2-oxobutanoate [mitochondrion] + 92.8734 ADP C10H12N5O10P2 [cytosol] + 0.672376 ADP C10H12N5O10P2 [nucleus] + 23.0559 2-Oxoglutarate [cytosol] + 15.8443 CoA [cytosol] + 1.62168e-14 GDP C10H12N5O11P2 [cytosol] + 1796.36 L-Glutamate [mitochondrion] + 139.376 H+ [cytosol] + 48.1117 H+ [extracellular space] + 2.9172e-12 Hexadecanoate (n-C16:0) [cytosol] + 0.808974 Hexadecanoate (n-C16:0) [extracellular space] + 9.55384e-11 Hexadecenoate (n-C16:1) [cytosol] + 26.4939 Hexadecenoate (n-C16:1) [extracellular space] + 1.4586e-12 Hexacosanoate n C260 C26H51O2 [cytosol] + 0.404487 Hexacosanoate n C260 C26H51O2 [extracellular space] + 0.961762 NADH [cytosol] + 2.17346e-16 NADP+ [cytosol] + 0.509406 NADP+ [mitochondrion] + Ammonium [cytosol] + 4.37581e-12 Octadecanoate (n-C18:0) [cytosol] + 1.21346 Octadecanoate (n-C18:0) [extracellular space] + 3.93823e-11 Octadecenoate (n-C18:1) [cytosol] + 10.9211 Octadecenoate (n-C18:1) [extracellular space] + 53.596 Phosphate [cytosol] + 357.139 Diphosphate [cytosol] + Alpha-D-Ribose 5-phosphate [cytosol] + 0.509406 Reduced thioredoxin [mitochondrion] + 4.90454e-17 Triglyceride yeast specific C5160H9566O600 [cytosol] + 7.66305 L-Tryptophan [extracellular space] + 2.1879e-12 Tetradecanoate (n-C14:0) [cytosol] + 0.60673 Tetradecanoate (n-C14:0) [extracellular space] + 22.4476 L-Tyrosine [cytosol] + 0.60836 L-Tyrosine [vacuole] + 0.672376 UDP C9H11N2O12P2 [nucleus] + 65.7825 UMP C9H11N2O9P [cytosol] + Uracil [cytosol] + 5.54117e-16 L-Valine [cytosol] + 9.12689 Xanthine [extracellular space] + 357.139 Xanthosine 5'-phosphate [cytosol] + 3.20264e-18 Xanthosine [cytosol] + 53.8889 D-Xylulose 5-phosphate [cytosol] + 1.55901e-15 D-Xylose [cytosol] + 5.85623 Xylitol C5H12O5 [cytosol] + 0.404487 Zymosterol C27H44O [extracellular space] + 0.158443 Zymosterol ester yeast specific C1694H2993O101 [cytosol]
   Genes: FCY1 and SRY1 and TRX3 and TRR2 and DGA1 and TAT2 and AAT2 and AVT1 and URA6 and FUR1 and URK1 and URK1 and FUI1 and YND1 and BAT2 and BAT1 and XPT1 and XKS1 and GRE3 and XYL2 and ARE1 and YEH1 and YEH2 and AUS1

17. Adenine phosphoribosyltransferase (ADPT), EC 2.4.2.7, 2.4.2.8
   4.29641e-16 1 2 Diacylglycerol yeast specific C3540H6644O500 [cytosol] + 2.04281e-14 3-(4-Hydroxyphenyl)pyruvate [cytosol] + 5.97957e-16 3-Methyl-2-oxobutanoate [cytosol] + Adenine [cytosol] + 160.789 2-Oxoglutarate [mitochondrion] + 91.2933 ATP C10H12N5O13P3 [cytosol] + 5.09419 ATP C10H12N5O13P3 [nucleus] + 8.59281e-16 Decanoyl-CoA (n-C10:0CoA) [cytosol] + 2.57784e-15 Dodecanoyl-CoA (n-C12:0CoA) [cytosol] + 2.10261e-14 L-Glutamate [cytosol] + 6.83482e-14 GTP C10H12N5O14P3 [cytosol] + 218.403 H2O [cytosol] + 40.025 H2O [extracellular space] + 0.440722 H+ [mitochondrion] + 63.2586 H+ [vacuole] + 7.93225 Hexadecenoyl-CoA (n-C16:1CoA) [cytosol] + 0.121103 Hexacosanoyl CoA n C260CoA C47H82N7O17P3S [cytosol] + 38226.9 NAD+ [cytosol] + 8.69371e-16 NADPH [cytosol] + 0.440722 NADPH [mitochondrion] + 3.86676e-15 Octadecynoyl CoA n C182CoA C39H62N7O17P3S [cytosol] + 3.26978 Octadecenoyl-CoA (n-C18:1CoA) [cytosol] + 0.242206 Palmitoyl-CoA (n-C16:0CoA) [cytosol] + 101.575 5-Phospho-alpha-D-ribose 1-diphosphate [cytosol] + 0.363309 Stearoyl-CoA (n-C18:0CoA) [cytosol] + 0.181654 Tetradecanoyl-CoA (n-C14:0CoA) [cytosol] + 1 L-Threonine [cytosol] + 0.440722 Oxidized thioredoxin [mitochondrion] + 20.1082 L-Tryptophan [cytosol] + 63.2586 L-Tyrosine [cytosol] + 5.09419 UMP C9H11N2O9P [nucleus] + 4.29732e-17 Uracil [cytosol] + 61.3958 Uridine [cytosol] + 2.28384 Uridine [extracellular space] + 86.029 UTP C9H11N2O15P3 [cytosol] + 160.789 L-Valine [mitochondrion] + 100.575 Xanthine [cytosol] + Xanthosine [extracellular space] + 2.5842e-14 D-Xylose [extracellular space] + 38211.3 Xylitol C5H12O5 [cytosol] + 15.5622 Xylitol C5H12O5 [extracellular space] + 0.342345 Zymosterol ester yeast specific C1694H2993O101 [cytosol] + 0.40025 Zymosterol ester yeast specific C1694H2993O101 [extracellular space] => 1 2-Oxobutanoate [cytosol] + 160.789 3-Methyl-2-oxobutanoate [mitochondrion] + 91.2933 ADP C10H12N5O10P2 [cytosol] + 5.09419 ADP C10H12N5O10P2 [nucleus] + 2.10261e-14 2-Oxoglutarate [cytosol] + AMP C10H12N5O7P [cytosol] + 12.1103 CoA [cytosol] + 6.83482e-14 GDP C10H12N5O11P2 [cytosol] + 160.789 L-Glutamate [mitochondrion] + 38583 H+ [cytosol] + 56.8494 H+ [extracellular space] + 0.926896 Hexadecanoate (n-C16:0) [cytosol] + 0.800501 Hexadecanoate (n-C16:0) [extracellular space] + 30.3558 Hexadecenoate (n-C16:1) [cytosol] + 26.2164 Hexadecenoate (n-C16:1) [extracellular space] + 0.463448 Hexacosanoate n C260 C26H51O2 [cytosol] + 0.40025 Hexacosanoate n C260 C26H51O2 [extracellular space] + 38226.9 NADH [cytosol] + 8.69371e-16 NADP+ [cytosol] + 0.440722 NADP+ [mitochondrion] + 1 Ammonium [cytosol] + 1.39034 Octadecanoate (n-C18:0) [cytosol] + 1.20075 Octadecanoate (n-C18:0) [extracellular space] + 12.5131 Octadecenoate (n-C18:1) [cytosol] + 10.8068 Octadecenoate (n-C18:1) [extracellular space] + 172.058 Phosphate [cytosol] + 101.575 Diphosphate [cytosol] + 0.440722 Reduced thioredoxin [mitochondrion] + 4.29641e-16 Triglyceride yeast specific C5160H9566O600 [cytosol] + 20.1082 L-Tryptophan [extracellular space] + 0.695172 Tetradecanoate (n-C14:0) [cytosol] + 0.600376 Tetradecanoate (n-C14:0) [extracellular space] + 63.2586 L-Tyrosine [vacuole] + 5.09419 UDP C9H11N2O12P2 [nucleus] + 149.709 UMP C9H11N2O9P [cytosol] + 5.97957e-16 L-Valine [cytosol] + 8.88178e-15 Xanthine [extracellular space] + 100.575 Xanthosine 5'-phosphate [cytosol] + Xanthosine [cytosol] + 27.6137 D-Xylulose 5-phosphate [cytosol] + 2.49727e-14 D-Xylose [cytosol] + 38199.3 D-Xylulose [cytosol] + 0.342345 Zymosterol C27H44O [cytosol] + 0.40025 Zymosterol C27H44O [extracellular space]
   Genes: APT1 and SRY1 and TRX3 and TRR2 and DGA1 and TAT2 and AAT2 and AVT1 and URA6 and FUR1 and URK1 and URK1 and FUI1 and YND1 and BAT2 and BAT1 and XPT1 and XKS1 and GRE3 and XYL2 and ARE1 and YEH1 and YEH2 and AUS1

18. 5'-nucleotidase (XMP) (NTD10), EC 3.1.3.5
   H2O + Xanthosine 5'-phosphate => Alpha-D-Ribose 1-phosphate + Xanthine  (cytosol)
   Genes: PNP1

19. Purine-nucleoside phosphorylase (Guanosine) (PUNP3), EC 2.4.2.1, 2.4.2.15
   Guanosine + Phosphate <=> Guanine + Alpha-D-Ribose 1-phosphate  (cytosol)
   Genes: PNP1

20. Guanine deaminase (GUAD), EC 3.5.4.3
   Guanine + H2O + H+ => Ammonium + Xanthine  (cytosol)
   Genes: GUD1

21. Cytidine deaminase (CYTD), EC 3.5.4.5
   4.90454e-17 1 2 Diacylglycerol yeast specific C3540H6644O500 [cytosol] + 27.1827 3-(4-Hydroxyphenyl)pyruvate [cytosol] + 409.841 2-Oxoglutarate [mitochondrion] + 21.6785 ATP C10H12N5O13P3 [cytosol] + 7.3462 ATP C10H12N5O13P3 [nucleus] + Cytidine [cytosol] + 9.80907e-17 Decanoyl-CoA (n-C10:0CoA) [cytosol] + 2.94272e-16 Dodecanoyl-CoA (n-C12:0CoA) [cytosol] + 27.1827 L-Glutamate [cytosol] + 1.77019e-13 GTP C10H12N5O14P3 [cytosol] + 308.241 H2O [cytosol] + 18.0921 H2O [extracellular space] + 4.99669 H+ [mitochondrion] + 24.1039 H+ [vacuole] + 23.8183 Hexadecenoyl-CoA (n-C16:1CoA) [cytosol] + 0.363638 Hexacosanoyl CoA n C260CoA C47H82N7O17P3S [cytosol] + 0.961762 NAD+ [cytosol] + 1.54425e-17 NADPH [cytosol] + 4.99669 NADPH [mitochondrion] + 4.41408e-16 Octadecynoyl CoA n C182CoA C39H62N7O17P3S [cytosol] + 9.81823 Octadecenoyl-CoA (n-C18:1CoA) [cytosol] + 0.727276 Palmitoyl-CoA (n-C16:0CoA) [cytosol] + 127.531 5-Phospho-alpha-D-ribose 1-diphosphate [cytosol] + 1.09091 Stearoyl-CoA (n-C18:0CoA) [cytosol] + 0.545457 Tetradecanoyl-CoA (n-C14:0CoA) [cytosol] + 9.92267e-17 L-Threonine [cytosol] + 4.99669 Oxidized thioredoxin [mitochondrion] + 26.6271 L-Tryptophan [cytosol] + 7.3462 UMP C9H11N2O9P [nucleus] + 0.00261721 Uracil [cytosol] + 25.1719 Uridine [extracellular space] + 97.3765 UTP C9H11N2O15P3 [cytosol] + 409.841 L-Valine [mitochondrion] + 929.235 Xanthine [cytosol] + 1.92593e-34 Xanthosine [extracellular space] + 1.61487e-16 D-Xylose [extracellular space] + 24.4481 Xylitol C5H12O5 [extracellular space] + 0.761238 Zymosterol ester yeast specific C1694H2993O101 [cytosol] + 0.180921 Zymosterol ester yeast specific C1694H2993O101 [extracellular space] => 9.92267e-17 2-Oxobutanoate [cytosol] + 409.841 3-Methyl-2-oxobutanoate [mitochondrion] + 21.6785 ADP C10H12N5O10P2 [cytosol] + 7.3462 ADP C10H12N5O10P2 [nucleus] + 27.1827 2-Oxoglutarate [cytosol] + 36.3638 CoA [cytosol] + 1.77019e-13 GDP C10H12N5O11P2 [cytosol] + 409.841 L-Glutamate [mitochondrion] + 351.529 H+ [cytosol] + 19.5473 H+ [extracellular space] + 2.24975 Hexadecanoate (n-C16:0) [cytosol] + 0.361842 Hexadecanoate (n-C16:0) [extracellular space] + 73.6794 Hexadecenoate (n-C16:1) [cytosol] + 11.8503 Hexadecenoate (n-C16:1) [extracellular space] + 1.12488 Hexacosanoate n C260 C26H51O2 [cytosol] + 0.180921 Hexacosanoate n C260 C26H51O2 [extracellular space] + 0.961762 NADH [cytosol] + 1.54425e-17 NADP+ [cytosol] + 4.99669 NADP+ [mitochondrion] + Ammonium [cytosol] + 3.37463 Octadecanoate (n-C18:0) [cytosol] + 0.542763 Octadecanoate (n-C18:0) [extracellular space] + 30.3716 Octadecenoate (n-C18:1) [cytosol] + 4.88486 Octadecenoate (n-C18:1) [extracellular space] + 194.753 Phosphate [cytosol] + 127.531 Diphosphate [cytosol] + 4.99669 Reduced thioredoxin [mitochondrion] + 4.90454e-17 Triglyceride yeast specific C5160H9566O600 [cytosol] + 26.6271 L-Tryptophan [extracellular space] + 1.68731 Tetradecanoate (n-C14:0) [cytosol] + 0.271381 Tetradecanoate (n-C14:0) [extracellular space] + 3.0788 L-Tyrosine [cytosol] + 24.1039 L-Tyrosine [vacuole] + 7.3462 UDP C9H11N2O12P2 [nucleus] + 119.058 UMP C9H11N2O9P [cytosol] + 4.49336 Uridine [cytosol] + 801.707 Xanthine [extracellular space] + 127.528 Xanthosine 5'-phosphate [cytosol] + 1.92593e-34 Xanthosine [cytosol] + 4.39826e-12 D-Xylulose 5-phosphate [cytosol] + 1.46044e-16 D-Xylose [cytosol] + 23.4863 Xylitol C5H12O5 [cytosol] + 0.961762 D-Xylulose [cytosol] + 0.761238 Zymosterol C27H44O [cytosol] + 0.180921 Zymosterol C27H44O [extracellular space]
   Genes: CDD1 and SRY1 and TRX3 and TRR2 and DGA1 and TAT2 and AAT2 and AVT1 and URA6 and FUR1 and URK1 and URK1 and FUI1 and YND1 and BAT1 and XPT1 and XKS1 and GRE3 and XYL2 and ARE1 and YEH1 and YEH2 and AUS1

22. Deoxyadenosine deaminase (DADA), EC 3.5.4.4
   1.34379e-16 1 2 Diacylglycerol yeast specific C3540H6644O500 [cytosol] + 11.4867 3-(4-Hydroxyphenyl)pyruvate [cytosol] + 3687.78 2-Oxoglutarate [mitochondrion] + 71.4954 ATP C10H12N5O13P3 [cytosol] + 13.897 ATP C10H12N5O13P3 [nucleus] + Deoxyadenosine [cytosol] + 2.68758e-16 Decanoyl-CoA (n-C10:0CoA) [cytosol] + 8.06275e-16 Dodecanoyl-CoA (n-C12:0CoA) [cytosol] + 11.4867 L-Glutamate [cytosol] + 1.89689e-13 GTP C10H12N5O14P3 [cytosol] + 239.646 H2O [cytosol] + 15.0443 H2O [extracellular space] + 10.6768 H+ [mitochondrion] + 45.9325 H+ [vacuole] + 2.04511 Hexadecenoyl-CoA (n-C16:1CoA) [cytosol] + 0.031223 Hexacosanoyl CoA n C260CoA C47H82N7O17P3S [cytosol] + 0.873536 NAD+ [cytosol] + 5.69088e-16 NADPH [cytosol] + 10.6768 NADPH [mitochondrion] + 1.20941e-15 Octadecynoyl CoA n C182CoA C39H62N7O17P3S [cytosol] + 0.843022 Octadecenoyl-CoA (n-C18:1CoA) [cytosol] + 0.062446 Palmitoyl-CoA (n-C16:0CoA) [cytosol] + 50.3556 5-Phospho-alpha-D-ribose 1-diphosphate [cytosol] + 0.0936691 Stearoyl-CoA (n-C18:0CoA) [cytosol] + 0.0468345 Tetradecanoyl-CoA (n-C14:0CoA) [cytosol] + 10.6768 Oxidized thioredoxin [mitochondrion] + 15.4431 L-Tryptophan [cytosol] + 34.4458 L-Tyrosine [cytosol] + 13.897 UMP C9H11N2O9P [nucleus] + 0.127859 Uracil [cytosol] + 42.3386 Uridine [cytosol] + 10.8978 Uridine [extracellular space] + 32.2485 UTP C9H11N2O15P3 [cytosol] + 3687.78 L-Valine [mitochondrion] + 55.5346 Xanthine [cytosol] + 1.28641e-18 Xanthosine [extracellular space] + 3.14372e-15 D-Xylose [extracellular space] + 39.2735 Xylitol C5H12O5 [extracellular space] + 17.3855 D-Xylulose [cytosol] + 1.71027 Zymosterol ester yeast specific C1694H2993O101 [cytosol] + 0.150443 Zymosterol ester yeast specific C1694H2993O101 [extracellular space] => 2-Deoxy-D-ribose 1-phosphate [cytosol] + 3687.78 3-Methyl-2-oxobutanoate [mitochondrion] + 71.4954 ADP C10H12N5O10P2 [cytosol] + 13.897 ADP C10H12N5O10P2 [nucleus] + 11.4867 2-Oxoglutarate [cytosol] + 3.1223 CoA [cytosol] + 1.89689e-13 GDP C10H12N5O11P2 [cytosol] + 3687.78 L-Glutamate [mitochondrion] + 351.402 H+ [cytosol] + 19.5896 H+ [extracellular space] + 3.48298 Hexadecanoate (n-C16:0) [cytosol] + 0.300887 Hexadecanoate (n-C16:0) [extracellular space] + 114.068 Hexadecenoate (n-C16:1) [cytosol] + 9.85404 Hexadecenoate (n-C16:1) [extracellular space] + 1.74149 Hexacosanoate n C260 C26H51O2 [cytosol] + 0.150443 Hexacosanoate n C260 C26H51O2 [extracellular space] + Hypoxanthine [cytosol] + 0.873536 NADH [cytosol] + 5.69088e-16 NADP+ [cytosol] + 10.6768 NADP+ [mitochondrion] + Ammonium [cytosol] + 5.22447 Octadecanoate (n-C18:0) [cytosol] + 0.45133 Octadecanoate (n-C18:0) [extracellular space] + 47.0202 Octadecenoate (n-C18:1) [cytosol] + 4.06197 Octadecenoate (n-C18:1) [extracellular space] + 63.4969 Phosphate [cytosol] + 50.3556 Diphosphate [cytosol] + 10.6768 Reduced thioredoxin [mitochondrion] + 1.34379e-16 Triglyceride yeast specific C5160H9566O600 [cytosol] + 15.4431 L-Tryptophan [extracellular space] + 2.61223 Tetradecanoate (n-C14:0) [cytosol] + 0.225665 Tetradecanoate (n-C14:0) [extracellular space] + 45.9325 L-Tyrosine [vacuole] + 13.897 UDP C9H11N2O12P2 [nucleus] + 85.6127 UMP C9H11N2O9P [cytosol] + 5.30683 Xanthine [extracellular space] + 50.2277 Xanthosine 5'-phosphate [cytosol] + 1.28641e-18 Xanthosine [cytosol] + 18.259 D-Xylulose 5-phosphate [cytosol] + 2.57463e-15 D-Xylose [cytosol] + 38.4 Xylitol C5H12O5 [cytosol] + 1.71027 Zymosterol C27H44O [cytosol] + 0.150443 Zymosterol C27H44O [extracellular space]
   Genes: AAH1 and PNP1 and TRX3 and TRR2 and DGA1 and TAT2 and AAT2 and AVT1 and URA6 and FUR1 and URK1 and URK1 and FUI1 and YND1 and BAT1 and XPT1 and XKS1 and GRE3 and XYL2 and ARE1 and YEH1 and YEH2 and AUS1